Ubiquinone and other terpenoid-quinone biosynthesis in Agathobacter rectalis M104/1
Subsystem of 657317.3 (emmamglass/PATHGENN), a genome-scale metabolic model of Agathobacter rectalis M104/1. It holds 13 reactions and 13 genes.
The model file names no subsystems; reactions are grouped by the subsystem or pathway that their identifiers have in BiGG, VMH, KEGG or MetaCyc, so a group may be only a fragment of its pathway.
The model names genes by KEGG entries, such as mfi:DSM1535_1297. These are probably homologs, not this organism's own genes.

1. R08774, EC 2.1.1.201
   2-Polyprenyl-6-methoxy-1,4-benzoquinone + S-Adenosyl-L-methionine ⇌ 2-Polyprenyl-3-methyl-6-methoxy-1,4-benzoquinone + S-Adenosyl-homocysteine + H+  (cytosol)
   Genes: mfi:DSM1535_1297 or plh:VT85_06250

2. S-Adenosyl-L-Methione:Demethylmenaquinone Methyltransferase, EC 2.1.1.163
   2dmmq7 + S-Adenosyl-L-methionine ⇌ mql7 + S-Adenosyl-homocysteine + H+  (cytosol)
   Genes: mfi:DSM1535_1297 or plh:VT85_06250

3. S-adenosyl-L-methione:demethylmenaquinol methyltransferase, EC 2.1.1.163
   Demethylmenaquinol + S-Adenosyl-L-methionine ⇌ Menaquinol + S-Adenosyl-homocysteine + H+  (cytosol)
   Genes: mfi:DSM1535_1297 or plh:VT85_06250

4. R05614, EC 2.1.1.64
   2-Octaprenyl-3-methyl-5-hydroxy-6-methoxy-1,4-benzoquinone + S-Adenosyl-L-methionine ⇌ Ubiquinone-8 + S-Adenosyl-homocysteine + 3 H+  (cytosol)
   Genes: cohn:KCTCHS21_33550 or era:ERE_01140

5. S-Adenosyl-L-Methionine:3-(All-Trans-Octaprenyl)Benzene-1,2-Diol 2-O-Methyltransferase, EC 2.1.1.222
   2-Octaprenyl-6-hydroxyphenol + S-Adenosyl-L-methionine ⇌ 2-Octaprenyl-6-methoxyphenol + S-Adenosyl-homocysteine + H+  (cytosol)
   Genes: cohn:KCTCHS21_33550 or era:ERE_01140

6. S-Adenosyl-L-Methionine:3-Polyprenylcatechol 1-O-Methyltransferase;, EC 2.1.1.-, 2.1.1.222
   3-Polyprenylcatechol + S-Adenosyl-L-methionine ⇌ 2-Polyprenyl-6-methoxyphenol + S-Adenosyl-homocysteine + H+  (cytosol)
   Genes: cohn:KCTCHS21_33550 or era:ERE_01140

7. R08781, EC 2.1.1.114, 2.1.1.64
   2-Polyprenyl-3-methyl-5-hydroxy-6-methoxy-1,4-benzoquinone + S-Adenosyl-L-methionine ⇌ Q + S-Adenosyl-homocysteine  (cytosol)
   Genes: cohn:KCTCHS21_33550 or era:ERE_01140

8. Nadh:Menaquinone Oxidoreductase, EC 1.6.5.2
   NADH + H+ + mql7 ⇌ NAD + Menaquinol  (cytosol)
   Genes: mzh:Mzhil_1248 or mhi:Mhar_2273 or pta:HPL003_03345 or bbp:BBPR_1114

9. rxn03397_c, EC 2.1.1.201
   2-Octaprenyl-6-methoxy-1,4-benzoquinone + S-Adenosyl-L-methionine → 2-Octaprenyl-3-methyl-6-methoxy-1,4-benzoquinone + S-Adenosyl-homocysteine + H+  (cytosol)
   Genes: mfi:DSM1535_1297 or plh:VT85_06250

10. rxn04674, EC 2.1.1.163
   Demethylphylloquinone + S-Adenosyl-L-methionine → Vitamin K1 + S-Adenosyl-homocysteine + H+  (cytosol)
   Genes: mfi:DSM1535_1297 or plh:VT85_06250

11. Tyrosine Transaminase, EC 2.6.1.1, 2.6.1.5, 2.6.1.57
   L-Tyrosine + 2-Oxoglutarate ⇌ p-hydroxyphenylpyruvate + L-Glutamate  (cytosol)
   Genes: era:ERE_17790 or era:ERE_24010 or mdv:C5Q96_00430

12. 4-Hydroxybenzoyl-CoA hydrolase, EC 3.1.2.23
   4-Hydroxybenzoyl-CoA + H2O → 4-Hydroxybenzoate + CoA + H+  (cytosol)
   Genes: ppse:BN5_3084

13. (1R,6R)-6-hydroxy-2-succinylcyclohexa-2,4-diene-1-carboxylate hydrolyase (2-succinylbenzoate-forming), EC 4.2.1.113
   SHCHC → Succinylbenzoate + H2O  (cytosol)
   Genes: aap:NT05HA_0092